Cysteine and methionine metabolism in Lactiplantibacillus plantarum
Subsystem of Lactobacillus plantarum strain RI-512 (Tjmoutinho/Lactobacillus), a genome-scale metabolic model of Lactiplantibacillus plantarum. It holds 18 reactions and 18 genes.
The model file names no subsystems; reactions are grouped by the subsystem or pathway that their identifiers have in BiGG, VMH, KEGG or MetaCyc, so a group may be only a fragment of its pathway.

1. acetyl-CoA:L-serine O-acetyltransferase, EC 2.3.1.30
   Acetyl-CoA + L-Serine -> CoA + O-Acetyl-L-serine  (cytosol)
   Genes: 1590_._375_._peg_._2475

2. Methylthioadenosine methylthioribohydrolase, EC 3.2.2.16, 3.2.2.9
   H2O + 5-Methylthioadenosine <-> Adenine + 5-Methylthio-D-ribose  (cytosol)
   Genes: 1590_._375_._peg_._1028 and 1590_._375_._peg_._1028

3. S-Adenosyl-L-homocysteine homocysteinylribohydrolase, EC 3.2.2.9
   H2O + S-Adenosyl-homocysteine <-> Adenine + S-Ribosylhomocysteine  (cytosol)
   Genes: 1590_._375_._peg_._1028 and 1590_._375_._peg_._1028

4. L-Cysteine hydrogen-sulfide-lyase (deaminating; pyruvate-forming), EC 4.1.99.1, 4.4.1.1, 4.4.1.28
   H2O + L-Cysteine -> NH3 + Pyruvate + H+ + H2S  (cytosol)
   Genes: 1590_._375_._peg_._2474

5. O4-succinyl-L-homoserine:hydrogen sulfide S-(3-amino-3-carboxypropyl)transferase, EC 2.5.1.-, 2.5.1.48
   H2S + O-Succinyl-L-homoserine -> Succinate + Homocysteine  (cytosol)
   Genes: 1590_._375_._peg_._634

6. S-Adenosyl-L-methionine:L-homocysteine S-methyltransferase, EC 2.1.1.10
   S-Adenosyl-L-methionine + Homocysteine -> S-Adenosyl-homocysteine + L-Methionine + H+  (cytosol)
   Genes: 1590_._375_._peg_._245

7. S-Adenosyl-L-homocysteine hydrolase, EC 3.3.1.1
   H2O + S-Adenosyl-homocysteine <-> Homocysteine + Adenosine  (cytosol)
   Genes: 1590_._375_._peg_._697

8. 5-Methyltetrahydropteroyltri-L-glutamate:L-homocysteine S-methyltransferase, EC 2.1.1.14
   Homocysteine + 5-Methyltetrahydropteroyltri-L-glutamate <-> L-Methionine + Tetrahydropteroyltri-L-glutamate  (cytosol)
   Genes: 1590_._375_._peg_._2672 or 1590_._375_._peg_._766

9. ATP:L-methionine S-adenosyltransferase, EC 2.5.1.6
   H2O + ATP + L-Methionine -> Phosphate + PPi + S-Adenosyl-L-methionine + H+  (cytosol)
   Genes: 1590_._375_._peg_._242

10. 2-keto-4-methylthiobutyrate transamination, EC 2.6.1.5, 2.6.1.57
   L-Glutamate + 4-methylthio 2-oxobutyrate <-> 2-Oxoglutarate + L-Methionine  (cytosol)
   Genes: 1590_._375_._peg_._1755

11. 5-Methyltetrahydrofolate:L-homocysteine S-methyltransferase, EC 2.1.1.13
   Homocysteine + 5-Methyltetrahydrofolate -> L-Methionine + Tetrahydrofolate  (cytosol)

12. O-acetyl-L-homoserine:hydrogen sulfide S-(3-amino-3-carboxypropyl)transferase, EC 2.5.1.49, 4.2.99.10
   H2S + O-Acetyl-L-homoserine -> Acetate + Homocysteine  (cytosol)
   Genes: 1590_._375_._peg_._634

13. O-Acetyl-L-homoserine succinate-lyase (adding cysteine), EC 2.5.1.48
   L-Cysteine + O-Acetyl-L-homoserine <-> Acetate + H+ + Cystathionine  (cytosol)
   Genes: 1590_._375_._peg_._2086

14. Acetyl-CoA:L-homoserine O-acetyltransferase, EC 2.3.1.31
   Acetyl-CoA + L-Homoserine -> CoA + O-Acetyl-L-homoserine  (cytosol)
   Genes: 1590_._375_._peg_._906

15. O-acetyl-L-homoserine acetate-lyase (L-homocysteine forming)
   H2S2O3 + O-Acetyl-L-homoserine + trdrd -> Acetate + H+ + Sulfite + Homocysteine + trdox  (cytosol)
   Genes: 1590_._375_._peg_._634

16. 3-Mercaptolactate:NAD+ oxidoreductase, EC 1.1.1.27
   NAD + 3-Mercaptolactate <-> NADH + H+ + Mercaptopyruvate  (cytosol)
   Genes: 1590_._375_._peg_._1186 or 1590_._375_._peg_._1746 or 1590_._375_._peg_._199 or 1590_._375_._peg_._3179 or 1590_._375_._peg_._914

17. Succinyl-CoA:L-homoserine O-succinyltransferase, EC 2.3.1.46
   Succinyl-CoA + L-Homoserine -> CoA + O-Succinyl-L-homoserine  (cytosol)
   Genes: 1590_._375_._peg_._633

18. O-Succinyl-L-homoserine succinate-lyase (deaminating; 2-oxobutanoate-forming), EC 2.5.1.48, 4.3.1.-
   H2O + O-Succinyl-L-homoserine -> NH3 + Succinate + H+ + 2-Oxobutyrate  (cytosol)
   Genes: 1590_._375_._peg_._2086